One subsystem of CFT073 (PaulineGHG/aucomana), a genome-scale metabolic model of an organism or community that the file does not name: 4 reactions and 5 genes.

reaction | equation | compartment | EC | gene rule | PMID
ATP:4-amino-5-hydroxymethyl-2-methylpyrimidine 5-phosphotransferase | ATP + 4-amino-2-methyl-5-pyrimidinemethanol -> H+ + ADP + 4-amino-2-methyl-5-(phosphooxymethyl)pyrimidine | cytosol | - | (c2953) or (c2630) | -
Phosphomethylpyrimidine kinase | 4-amino-2-methyl-5-(phosphooxymethyl)pyrimidine + ATP -> 4-amino-2-methyl-5-(diphosphooxymethyl)pyrimidine + ADP | cytosol | - | c2630 | -
Thiamine-phosphate pyrophosphorylase | 4-methyl-5-(2-phosphooxyethyl)thiazole + 4-amino-2-methyl-5-(diphosphooxymethyl)pyrimidine + H+ -> thiamine phosphate + diphosphate | cytosol | - | c4950 | -
Hydroxyethylthiazole kinase | ATP + 5-(2-hydroxyethyl)-4-methylthiazole -> H+ + ADP + 4-methyl-5-(2-phosphooxyethyl)thiazole | cytosol | - | (c0535) or (c2631) | -

Genes: c2953, c2630, c4950, c0535, c2631

Subsystem: thiamine salvage IV (yeast)